KBase model GCF_000091545.1: Cofactor and Prosthetic Group Biosynthesis
Organism: Thermus thermophilus HB8
5 reactions and 7 genes.
The model file names no subsystems; reactions are grouped by the subsystem or pathway that their identifiers have in BiGG, VMH, KEGG or MetaCyc, so a group may be only a fragment of its pathway.

reaction | equation | compartment | EC | gene rule | PMID
Biotin synthase | S-Adenosyl-L-methionine + S + Dethiobiotin → L-Methionine + H+ + BIOT + 5'-Deoxyadenosine | cytosol | 2.8.1.6 | bioB [TTHA0607] | -
2C-methyl-D-erythritol 2,4 cyclodiphosphate dehydratase | NADH + H+ + 2-C-methyl-D-erythritol2-4-cyclodiphosphate → H2O + NAD + 1-Hydroxy-2-methyl-2-butenyl 4-diphosphate | cytosol | - | ispG [TTHA0305] | -
thiazole phosphate synthesis | ATP + L-Tyrosine + L-Cysteine + 1-deoxy-D-xylulose5-phosphate → H2O + CO2 + PPi + AMP + L-Alanine + 2 H+ + 4-Methyl-5--2-phosphoethyl-thiazole + 4-Hydroxy-benzylalcohol | cytosol | - | TTH_RS06800 [TTHA1344] and TTH_RS02370 [TTHA0456] and thiS [TTHA0675] and TTH_RS03525 [TTHA0676] | -
Cobalt-precorrin-2 C(20)-methyltransferase | S-Adenosyl-L-methionine + 2 H+ + Cobalt-precorrin 2 ⇌ S-Adenosyl-homocysteine + Cobalt-precorrin 3 | cytosol | 2.1.1.151 | TTH_RS10260 [TTHB054] | -
S-adenosylmethione:2-demethylmenaquinone methyltransferase | S-Adenosyl-L-methionine + 2-Demethylmenaquinone 8 → S-Adenosyl-homocysteine + H+ + Menaquinone 8 | cytosol | - | - | -